Biosynthesis of various plant secondary metabolites - Geobacillus sp. GHH01
KEGG pathway ggh00999
Organism: Geobacillus sp. GHH01 (Prokaryotes > Bacteria > Bacilli > Geobacillus)
Derived from the reference map by orthology, which does not show that the pathway is active here.
Class: Metabolism > Biosynthesis of other secondary metabolites

[Reactions]
* L-Methionine => S-Adenosyl-L-methionine. Orthophosphate + Diphosphate + S-Adenosyl-L-methionine <=> ATP + L-Methionine + H2O (R00177, EC 2.5.1.6). Catalysed by S-adenosylmethionine synthetase: metK (GHH_c29250).
* cis-beta-D-Glucosyl-2-hydroxycinnamate => cis-2-Hydroxycinnamate. cis-beta-D-Glucosyl-2-hydroxycinnamate + H2O <=> cis-2-Hydroxycinnamate + D-Glucose (R04998, EC 3.2.1.21). Catalysed by beta-glucosidase: bglX (GHH_c33750).
* 3-Dehydroshikimate => 3,5-Dehydroshikimate. 3-Dehydroshikimate + NADP+ <=> 3,5-Dehydroshikimate + NADPH + H+ (R12885, EC 1.1.1.25). Catalysed by shikimate dehydrogenase: GHH_c25980.
